Chondroitin / heparan sulfate biosynthesis in Homo sapiens
Subsystem of blankName (saracardoso/Metabolic_Models), a genome-scale metabolic model of Homo sapiens. It holds 45 reactions and 44 genes.

1. MAR07200, EC 2.4.2.26
   [protein]-L-serine + UDP-xylose → H+ + UDP + Xyl-L-Ser-[protein]  (endoplasmic reticulum)
   Genes: XYLT2 or XYLT1

2. MAR07202, EC 2.4.1.133
   UDP-galactose + Xyl-L-Ser-[protein] → Gal-Xyl-L-Ser-[protein] + H+ + UDP  (Golgi apparatus)
   Genes: B4GALT7

3. MAR07203, EC 2.4.1.134
   Gal-Xyl-L-Ser-[protein] + UDP-galactose → Gal2-Xyl-L-Ser-[protein] + H+ + UDP  (Golgi apparatus)
   Genes: B3GALT6

4. MAR07205, EC 2.4.1.135
   Gal2-Xyl-L-Ser-[protein] + UDP-glucuronate → 3-beta-D-glucuronosyl-3-beta-D-galactosyl-4-beta-D-galactosyl-O-beta-D-xylosylprotein + H+ + UDP  (Golgi apparatus)
   Genes: B3GAT1 or B3GAT2 or B3GAT3

5. MAR07206, EC 2.4.1.174
   3-beta-D-glucuronosyl-3-beta-D-galactosyl-4-beta-D-galactosyl-O-beta-D-xylosylprotein + UDP-N-acetyl-D-galactosamine → chondroitin sulfate precursor (GalNAc-GlcA-(Gal)2-Xyl-L-Ser (protein)) + H+ + UDP  (Golgi apparatus)
   Genes: CSGALNACT1 or CSGALNACT2

6. MAR07491, EC 2.8.2.5, 2.8.2.35
   chondroitin sulfate precursor (GalNAc-GlcA-(Gal)2-Xyl-L-Ser (protein)) + 2 PAPS → chondroitin sulfate A (GalNAc4S-GlcA), B (IdoA2S-GalNAc4S), and E (GalNAc4,6diS-GlcA), precursor 1 + 2 H+ + 2 PAP  (Golgi apparatus)
   Genes: CHST12 or CHST14 or CHST11 or CHST13

7. MAR07492, EC 2.8.2.17
   chondroitin sulfate A (GalNAc4S-GlcA), B (IdoA2S-GalNAc4S), and E (GalNAc4,6diS-GlcA), precursor 1 + 2 PAPS → chondroitin sulfate E (GalNAc4,6diS-GlcA), precursor 2 + 2 H+ + 2 PAP  (Golgi apparatus)
   Genes: CHST7 Closed in the default model.

8. MAR07493, EC 2.4.1.175, 2.4.1.226
   chondroitin sulfate E (GalNAc4,6diS-GlcA), precursor 2 + UDP-glucuronate → chondroitin sulfate E (GalNAc4,6diS-GlcA), precursor 3 + H+ + UDP  (Golgi apparatus)
   Genes: CHPF2 or CHPF or CHSY1 or CHSY3 Closed in the default model.

9. MAR07494, EC 2.4.1.226
   chondroitin sulfate E (GalNAc4,6diS-GlcA), precursor 3 + UDP-N-acetylglucosamine → chondroitin sulfate E (GalNAc4,6diS-GlcA), precursor 4 + H+ + UDP  (Golgi apparatus)
   Genes: CHPF or CHSY1 or CSGALNACT1 or CSGALNACT2 or CHSY3 Closed in the default model.

10. MAR07551
   chondroitin sulfate E (GalNAc4,6diS-GlcA), precursor 4 + PAPS → chondroitin sulfate E (GalNAc4,6diS-GlcA), precursor 5a + H+ + PAP  (Golgi apparatus)
   Genes: CHST12 or CHST14 or CHST11 or CHST13 Closed in the default model.

11. MAR07553, EC 2.8.2.17
   chondroitin sulfate E (GalNAc4,6diS-GlcA), precursor 5a + PAPS → chondroitin sulfate E (GalNAc4,6diS-GlcA) proteoglycan + H+ + PAP  (Golgi apparatus)
   Genes: CHST7 Closed in the default model.

12. MAR07552, EC 2.8.2.17, 2.8.2.33
   chondroitin sulfate E (GalNAc4,6diS-GlcA), precursor 4 + PAPS → chondroitin sulfate E (GalNAc4,6diS-GlcA), precursor 5b + H+ + PAP  (Golgi apparatus)
   Genes: CHST3 or CHST7 or CHST15 Closed in the default model.

13. MAR07554
   chondroitin sulfate E (GalNAc4,6diS-GlcA), precursor 5b + PAPS → chondroitin sulfate E (GalNAc4,6diS-GlcA) proteoglycan + H+ + PAP  (Golgi apparatus)
   Evidence: PMID 10956661 Closed in the default model.

14. MAR07495, EC 2.4.1.175, 2.4.1.226
   chondroitin sulfate A (GalNAc4S-GlcA), B (IdoA2S-GalNAc4S), and E (GalNAc4,6diS-GlcA), precursor 1 + UDP-glucuronate → chondroitin sulfate A (GalNAc4S-GlcA) and B (IdoA2S-GalNAc4S), precursor 2 + H+ + UDP  (Golgi apparatus)
   Genes: CHPF2 or CHPF or CHSY1 or CHSY3

15. MAR07496, EC 2.4.1.226
   chondroitin sulfate A (GalNAc4S-GlcA) and B (IdoA2S-GalNAc4S), precursor 2 + UDP-N-acetylglucosamine → chondroitin sulfate A (GalNAc4S-GlcA) and B (IdoA2S-GalNAc4S), precursor 3 + H+ + UDP  (Golgi apparatus)
   Genes: CHPF or CHSY1 or CSGALNACT1 or CSGALNACT2 or CHSY3

16. MAR07497
   chondroitin sulfate A (GalNAc4S-GlcA) and B (IdoA2S-GalNAc4S), precursor 3 → chondroitin sulfate B (IdoA2S-GalNAc4S), precursor 4  (Golgi apparatus) Closed in the default model.

17. MAR07509, EC 2.8.2.5, 2.8.2.35
   chondroitin sulfate B (IdoA2S-GalNAc4S), precursor 4 + PAPS → chondroitin sulfate B (IdoA2S-GalNAc4s), precursor 5 + H+ + PAP  (Golgi apparatus)
   Genes: CHST12 or CHST14 or CHST11 or CHST13 Closed in the default model.

18. MAR07510, EC 5.1.3.19, 2.8.2.-
   chondroitin sulfate B (IdoA2S-GalNAc4s), precursor 5 + PAPS → chondroitin sulfate B - dermatan sulfate (IdoA2S-GalNAc4S) proteoglycan + H+ + PAP  (Golgi apparatus)
   Genes: DSE or UST Closed in the default model.

19. MAR07498
   chondroitin sulfate A (GalNAc4S-GlcA) and B (IdoA2S-GalNAc4S), precursor 3 + PAPS → chondroitin sulfate A (GalNAc4S-GlcA) proteoglycan + H+ + PAP  (Golgi apparatus)
   Genes: CHST12 or CHST14 or CHST11 or CHST13

20. MAR07519, EC 2.8.2.17, 2.8.2.33
   chondroitin sulfate precursor (GalNAc-GlcA-(Gal)2-Xyl-L-Ser (protein)) + 2 PAPS → chondroitin sulfate C (GalNAc6S-GlcA) and D (GlcNAc6S-GlcA2S), precursor 1 + 2 H+ + 2 PAP  (Golgi apparatus)
   Genes: CHST3 or CHST7 or CHST15 Closed in the default model.

21. MAR07490
   chondroitin sulfate C (GalNAc6S-GlcA) and D (GlcNAc6S-GlcA2S), precursor 1 + 2 PAPS → chondroitin sulfate E (GalNAc4,6diS-GlcA), precursor 2 + 2 H+ + 2 PAP  (Golgi apparatus) Closed in the default model.

22. MAR07520, EC 2.4.1.175, 2.4.1.226
   chondroitin sulfate C (GalNAc6S-GlcA) and D (GlcNAc6S-GlcA2S), precursor 1 + UDP-glucuronate → chondroitin sulfate C (GalNAc6S-GlcA), precursor 2 + H+ + UDP  (Golgi apparatus)
   Genes: CHPF2 or CHPF or CHSY1 or CHSY3 Closed in the default model.

23. MAR07521, EC 2.4.1.226
   chondroitin sulfate C (GalNAc6S-GlcA), precursor 2 + UDP-N-acetylglucosamine → chondroitin sulfate C (GalNAc6S-GlcA), precursor 3 + H+ + UDP  (Golgi apparatus)
   Genes: CHPF or CHSY1 or CSGALNACT1 or CSGALNACT2 or CHSY3 Closed in the default model.

24. MAR07522, EC 2.8.2.17, 2.8.2.33
   chondroitin sulfate C (GalNAc6S-GlcA), precursor 3 + PAPS → chondroitin sulfate C (GalNAc6S-GlcA) proteoglycan + H+ + PAP  (Golgi apparatus)
   Genes: CHST3 or CHST7 or CHST15 Closed in the default model.

25. MAR07534, EC 2.8.2.-
   chondroitin sulfate C (GalNAc6S-GlcA) and D (GlcNAc6S-GlcA2S), precursor 1 + PAPS → chondroitin sulfate D (GlcNAc6S-GlcA2S) precursor 2 + H+ + PAP  (Golgi apparatus)
   Genes: UST Closed in the default model.

26. MAR07535, EC 2.4.1.175, 2.4.1.226
   chondroitin sulfate D (GlcNAc6S-GlcA2S) precursor 2 + UDP-glucuronate → chondroitin sulfate D (GlcNAc6S-GlcA2S), precursor 3 + H+ + UDP  (Golgi apparatus)
   Genes: CHPF2 or CHPF or CHSY1 or CHSY3 Closed in the default model.

27. MAR07536, EC 2.4.1.226
   chondroitin sulfate D (GlcNAc6S-GlcA2S), precursor 3 + UDP-N-acetylglucosamine → chondroitin sulfate D (GlcNAc6S-GlcA2S), precursor 4 + H+ + UDP  (Golgi apparatus)
   Genes: CHPF or CHSY1 or CSGALNACT1 or CSGALNACT2 or CHSY3 Closed in the default model.

28. MAR07537, EC 2.8.2.17, 2.8.2.33
   chondroitin sulfate D (GlcNAc6S-GlcA2S), precursor 4 + PAPS → chondroitin sulfate D (GlcNAc6S-GlcA2S), precursor 5 + H+ + PAP  (Golgi apparatus)
   Genes: CHST3 or CHST7 or CHST15 Closed in the default model.

29. MAR07538, EC 2.8.2.-
   chondroitin sulfate D (GlcNAc6S-GlcA2S), precursor 5 + PAPS → chondroitin sulfate D (GlcNAc6S-GlcA2S) proteoglycan + H+ + PAP  (Golgi apparatus)
   Genes: UST Closed in the default model.

30. MAR07207, EC 2.4.1.223
   3-beta-D-glucuronosyl-3-beta-D-galactosyl-4-beta-D-galactosyl-O-beta-D-xylosylprotein + UDP-N-acetylglucosamine → H+ + heparan sulfate, precursor 1 + UDP  (Golgi apparatus)
   Genes: EXTL3 or EXTL2

31. MAR07208, EC 2.4.1.224, 2.4.1.225
   heparan sulfate, precursor 1 + UDP-glucuronate → H+ + heparan sulfate, precursor 2 + UDP  (Golgi apparatus)
   Genes: EXT2 and EXT1

32. MAR07209, EC 2.4.1.223, 2.4.1.224, 2.4.1.225
   heparan sulfate, precursor 2 + UDP-N-acetylglucosamine → H+ + heparan sulfate, precursor 3 + UDP  (Golgi apparatus)
   Genes: (EXT2 and EXT1) or EXTL3 or EXTL1

33. MAR07210, EC 2.4.1.224, 2.4.1.225
   heparan sulfate, precursor 3 + UDP-glucuronate → H+ + heparan sulfate, precursor 4 + UDP  (Golgi apparatus)
   Genes: EXT2 and EXT1

34. MAR07211, EC 2.4.1.223, 2.4.1.224, 2.4.1.225
   heparan sulfate, precursor 4 + UDP-N-acetylglucosamine → H+ + heparan sulfate, precursor 5 + UDP  (Golgi apparatus)
   Genes: (EXT2 and EXT1) or EXTL3 or EXTL1

35. MAR07212, EC 2.4.1.224, 2.4.1.225
   heparan sulfate, precursor 5 + UDP-glucuronate → H+ + heparan sulfate, precursor 6 + UDP  (Golgi apparatus)
   Genes: EXT2 and EXT1

36. MAR07213, EC 2.4.1.223, 2.4.1.224, 2.4.1.225
   heparan sulfate, precursor 6 + UDP-N-acetylglucosamine → H+ + heparan sulfate, precursor 7 + UDP  (Golgi apparatus)
   Genes: (EXT2 and EXT1) or EXTL3 or EXTL1

37. MAR07214, EC 2.4.1.224, 2.4.1.225
   heparan sulfate, precursor 7 + UDP-glucuronate → H+ + heparan sulfate, precursor 8 + UDP  (Golgi apparatus)
   Genes: EXT2 and EXT1

38. MAR07215, EC 2.4.1.223, 2.4.1.224, 2.4.1.225
   heparan sulfate, precursor 8 + UDP-N-acetylglucosamine → H+ + heparan sulfate, precursor 9 + UDP  (Golgi apparatus)
   Genes: (EXT2 and EXT1) or EXTL3 or EXTL1

39. MAR07216, EC 2.8.2.8
   4 H2O + heparan sulfate, precursor 9 + 4 PAPS → 4 acetate + 4 H+ + heparan sulfate, precursor 10 + 4 PAP  (Golgi apparatus)
   Genes: NDST1 or NDST4 or NDST3 or NDST2 or ENSG00000272916

40. MAR07217, EC 5.1.3.17
   heparan sulfate, precursor 10 → heparan sulfate, precursor 11  (Golgi apparatus)
   Genes: GLCE

41. MAR07218, EC 2.8.2.-
   heparan sulfate, precursor 11 + 2 PAPS → 2 H+ + heparan sulfate, precursor 12 + 2 PAP  (Golgi apparatus)
   Genes: HS2ST1

42. MAR07219, EC 2.8.2.-
   heparan sulfate, precursor 12 + 3 PAPS → 3 H+ + heparan sulfate, precursor 13 + 3 PAP  (Golgi apparatus)
   Genes: HS6ST1 or HS6ST2 or HS6ST3

43. MAR07220, EC 2.8.2.23
   heparan sulfate, precursor 13 + PAPS → H+ + heparan sulfate, precursor 14 + PAP  (Golgi apparatus)
   Genes: HS3ST1 or HS3ST4 or HS3ST5

44. MAR07221, EC 2.8.2.23, 2.8.2.29
   heparan sulfate, precursor 14 + PAPS → H+ + heparan sulfate, precursor 15 + PAP  (Golgi apparatus)
   Genes: HS3ST2 or HS3ST4 or HS3ST5

45. MAR07222, EC 2.8.2.23, 2.8.2.30
   heparan sulfate, precursor 15 + PAPS → H+ + heparan sulfate proteoglycan + PAP  (Golgi apparatus)
   Genes: HS3ST1 or HS3ST3B1 or HS3ST3A1 or HS3ST6 or HS3ST4 or HS3ST5

Genes: XYLT2, XYLT1, B4GALT7, B3GALT6, B3GAT1, B3GAT2, B3GAT3, CSGALNACT1, CSGALNACT2, EXTL3, EXTL2, EXT2, EXT1, EXTL1, NDST1, NDST4, NDST3, NDST2, ENSG00000272916, GLCE, HS2ST1, HS6ST1, HS6ST2, HS6ST3, HS3ST1, HS3ST4, HS3ST5, HS3ST2, HS3ST3B1, HS3ST3A1, HS3ST6, CHST12, CHST14, CHST11, CHST13, CHST7, CHPF2, CHPF, CHSY1, CHSY3, DSE, UST, CHST3, CHST15